One subsystem of AGORA2 Streptococcus agalactiae GB00884, a genome-scale metabolic model of Streptococcus agalactiae GB00884, version 2.01: 6 reactions and 6 genes.

- Glyceraldehyde 3-phosphate + L-glutamine + D-ribulose 5-phosphate(2-) => L-glutamate + 3 H2O + H+ + phosphate + Pyridoxal 5-phosphate in the cytosol. Pyridoxine biosynthesis glutamine amidotransferase (EC 2.4.2.-), no gene assigned. MetaNetX MNXR79873.
- L-glutamate + 2-Oxo-3-hydroxy-4-phosphobutanoate <=> 2-Oxoglutarate + O-Phospho-4-hydroxy-L-threonine in the cytosol. O-Phospho-4-hydroxy-L-threonine:2-oxoglutarate aminotransferase (EC 2.6.1.52), encoded by 1154935.3.1057.peg. MetaNetX MNXR32039.
- H2O + O-Phospho-4-hydroxy-L-threonine => 4-Hydroxy-L-threonine + phosphate in the cytosol. 4-Hydroxy-L-threonine synthase (EC 4.2.3.1), encoded by SAG0344_RS117765 or WP_001029133.1. MetaNetX MNXR239.
- ATP + Pyridoxamine => ADP + H+ + Pyridoxamine 5-phosphate in the cytosol. Pyridoxamine Kinase (EC 2.7.1.35), encoded by thrB [WP_001220327.1] or SAG0344_RS118025. Rhea 25107; KEGG R02493; MetaNetX MNXR103357.
- ATP + Pyridoxal => ADP + H+ + Pyridoxal 5-phosphate in the cytosol. Pyridoxal Kinase (EC 2.7.1.35), encoded by 1154935.3.2086_12.peg. Rhea 10227; KEGG R00174; MetaNetX MNXR103361.
- ATP + Pyridoxine => ADP + H+ + Pyridoxine 5-phosphate in the cytosol. Pyridoxine Kinase (EC 2.7.1.35), encoded by SAG0344_RS118025 or thrB [WP_001220327.1]. Rhea 25111; KEGG R01909; MetaNetX MNXR103362.

Subsystem: Vitamin B6 metabolism